Reactions with no subsystem in Dickeya dadantii (strain Ech586) (part 4 of 6)
Subsystem of Path2Models BMID000000141667, a genome-scale metabolic model of Dickeya dadantii (strain Ech586). It holds 817 reactions and 618 genes.

reaction | equation | compartment | EC | gene rule | PMID
MNXR64037_i | H(+) + a cis,cis-delta9,21-3-oxo-C40:2-[acp] + NADPH <-> a cis,cis-delta9,21-3-hydroxyC40:2-[acp] + NADP(+) | intracellular | 1.1.1.100 | MetaCyc_GHDW_1630_MONOMER or MetaCyc_GHDW_4283_MONOMER | -
MNXR23868_i | H(+) + NADPH + a 3-oxo-octanoyl-[acp] <-> a (R)-3-hydroxyoctanoyl-[acp] + NADP(+) | intracellular | 1.1.1.100 | MetaCyc_GHDW_1630_MONOMER or MetaCyc_GHDW_4283_MONOMER | -
MNXR20007_i | H2O + a trans oct-2-enoyl-[acp] <-> a (R)-3-hydroxyoctanoyl-[acp] | intracellular | 4.2.1.59 | - | -
MNXR64011_i | H(+) + a cis,cis-delta13,31-3-oxo-C50:2-[acp] + NADPH <-> a cis,cis-delta13,31-3-hydroxy C50:2-[acp] + NADP(+) | intracellular | 1.1.1.100 | MetaCyc_GHDW_1630_MONOMER or MetaCyc_GHDW_4283_MONOMER | -
MNXR24130_i | H(+) + a 3-oxo-cis-Δ5-dodecenoyl-[acp] + NADPH <-> a 3R-hydroxy cis Δ5-dodecenoyl-[acp] + NADP(+) | intracellular | 1.1.1.100 | MetaCyc_GHDW_1630_MONOMER or MetaCyc_GHDW_4283_MONOMER | -
MNXR24131_i | a trans-Δ3-cis-Δ5-dodecenoyl-[acp] + H2O <-> a 3R-hydroxy cis Δ5-dodecenoyl-[acp] | intracellular | 4.2.1.59 | - | -
MNXR23878_i | H(+) + NADPH + a 3-oxo-myristoyl-[acp] <-> NADP(+) + an (3R)-3-hydroxymyristoyl-[acp] | intracellular | 1.1.1.100 | MetaCyc_GHDW_1630_MONOMER or MetaCyc_GHDW_4283_MONOMER | -
MNXR23879_i | H2O + a trans tetradec-2-enoyl-[acp] <-> an (3R)-3-hydroxymyristoyl-[acp] | intracellular | 4.2.1.59 | - | -
MNXR64073_i | H(+) + a cis,cis-delta9,27-3-oxo-C46:2-[acp] + NADPH <-> a cis,cis-delta9,27-3-hydroxyC46:2-[acp] + NADP(+) | intracellular | 1.1.1.100 | MetaCyc_GHDW_1630_MONOMER or MetaCyc_GHDW_4283_MONOMER | -
MNXR64065_i | H(+) + a cis,cis-delta15,27-3-oxo-C46:2-[acp] + NADPH <-> a cis,cis-delta15,27-3-hydroxyC46:2-[acp] + NADP(+) | intracellular | 1.1.1.100 | MetaCyc_GHDW_1630_MONOMER or MetaCyc_GHDW_4283_MONOMER | -
MNXR64059_i | H(+) + a cis,cis-delta19,37-3-oxo-C56:2-[acp] + NADPH <-> a cis,cis-delta19,37-3-hydroxy-C56:2-[acp] + NADP(+) | intracellular | 1.1.1.100 | MetaCyc_GHDW_1630_MONOMER or MetaCyc_GHDW_4283_MONOMER | -
MNXR3146_i | H(+) + (S)-2-hydroxy-2-ethyl-3-oxobutanoate + NADPH <-> (2R,3R)-2,3-dihydroxy-3-methylpentanoate + NADP(+) | intracellular | 1.1.1.86 | MetaCyc_GHDW_4001_MONOMER | -
MNXR23888_i | H(+) + a 3-oxo-petroslinoyl-[acp] + NADPH <-> a (R)-3-hydroxypetroselinoyl-[acp] + NADP(+) | intracellular | 1.1.1.100 | MetaCyc_GHDW_1630_MONOMER or MetaCyc_GHDW_4283_MONOMER | -
MNXR23889_i | a petrosel-2-enoyl-[acp] + H2O <-> a (R)-3-hydroxypetroselinoyl-[acp] | intracellular | 4.2.1.- | - | -
MNXR19616_i | H(+) + NADPH + a 3-oxoacyl-[acp] <-> NADP(+) + a (3R)-3-hydroxyacyl-[acyl-carrier protein] | intracellular | 1.1.1.100 | MetaCyc_GHDW_1630_MONOMER or MetaCyc_GHDW_4283_MONOMER | -
MNXR19611_i | H2O + a trans-2-enoyl-[acyl-carrier protein] <-> a (3R)-3-hydroxyacyl-[acyl-carrier protein] | intracellular | 4.2.1.59 | MetaCyc_GHDW_969_MONOMER or MetaCyc_GHDW_1602_MONOMER or MetaCyc_GHDW_4275_MONOMER | -
MNXR21506_i | H(+) + a 3-oxo-glutaryl-[acp] methyl ester + NADPH <-> a 3R-hydroxyglutaryl-[acp] methyl ester + NADP(+) | intracellular | 1.1.1.100 | - | -
MNXR21507_i | a 3R-hydroxyglutaryl-[acp] methyl ester <-> an enoylglutaryl-[acp] methyl ester + H2O | intracellular | 4.2.1.59 | - | -
MNXR64038_i | a cis-docos-3-enoyl-[acp] + a malonyl-[acp] <-> a cis-delta5-3-oxo-C24:1-[acp] + CO(2) + holo-[acyl-carrier protein] | intracellular | 2.3.1.41 | MetaCyc_GHDW_1628_MONOMER | -
MNXR36837_i | CO(2) + a 3-oxoacyl-[acp] + holo-[acyl-carrier protein] <-> a 2,3,4-saturated fatty acyl-[acp] + a malonyl-[acp] | intracellular | 2.3.1.41 | MetaCyc_GHDW_1442_MONOMER or MetaCyc_GHDW_1632_MONOMER or MetaCyc_GHDW_1628_MONOMER | -
MNXR37931_i | a cis-Δ3-decenoyl-[acp] + a malonyl-[acp] <-> a 3-oxo-cis-Δ5-dodecenoyl-[acp] + CO(2) + holo-[acyl-carrier protein] | intracellular | - | MetaCyc_GHDW_1442_MONOMER or MetaCyc_GHDW_1632_MONOMER | -
MNXR37881_i | CO(2) + a 3-oxo-octanoyl-[acp] + holo-[acyl-carrier protein] <-> a malonyl-[acp] + a hexanoyl-[acp] | intracellular | 2.3.1.41 | - | -
MNXR24531_i | CoA + CO(2) + a 3-oxo-behenoyl-[acp] <-> icosanoyl-CoA(4-) + a malonyl-[acp] | intracellular | 2.3.1.41 | MetaCyc_GHDW_1442_MONOMER or MetaCyc_GHDW_1632_MONOMER or MetaCyc_GHDW_2834_MONOMER or MetaCyc_GHDW_4281_MONOMER or MetaCyc_GHDW_4284_MONOMER or MetaCyc_GHDW_1628_MONOMER | -
MNXR37882_i | CO(2) + a 3-oxo-decanoyl-[acp] + holo-[acyl-carrier protein] <-> an octanoyl-[acp] + a malonyl-[acp] | intracellular | 2.3.1.41 | - | -
MNXR23950_i | H(+) + NADH(2-) + a trans oct-2-enoyl-[acp] <-> an octanoyl-[acp] + NAD(+) | intracellular | 1.3.1.9 | - | -
MNXR63794_i | H(+) + an octanoyl-[acp] + malonyl-CoA <-> CoA + CO(2) + a 3-oxo-decanoyl-[acp] | intracellular | 2.3.1.41 | MetaCyc_GHDW_2834_MONOMER or MetaCyc_GHDW_4281_MONOMER or MetaCyc_GHDW_4284_MONOMER or MetaCyc_GHDW_1628_MONOMER | -
MNXR62640_i | 2 H(+) + 2-Methyl-4-amino-5-hydroxymethylpyrimidine diphosphate + 2-(2-carboxy-4-methylthiazol-5-yl)ethyl phosphate <-> diphosphate(3-) + CO(2) + thiamine(1+) monophosphate(2-) | intracellular | 2.5.1.3 | MetaCyc_GHDW_239_MONOMER | -
MNXR63219_i | H(+) + a 2(R)-hydroperoxy fatty acid <-> CO(2) + H2O + fatty aldehyde | intracellular | - | - | -
MNXR63793_i | H(+) + a hexanoyl-[acp] + malonyl-CoA <-> CoA + CO(2) + a 3-oxo-octanoyl-[acp] | intracellular | 2.3.1.41 | MetaCyc_GHDW_2834_MONOMER or MetaCyc_GHDW_4281_MONOMER or MetaCyc_GHDW_4284_MONOMER or MetaCyc_GHDW_1628_MONOMER | -
MNXR62126_i | H(+) + 5'-S-methyl-5'-thioadenosine + AAI + holo-[acyl-carrier protein] <-> S-adenosyl-L-methionine + a 3-oxo-octanoyl-[acp] | intracellular | 2.3.1.184 | - | -
MNXR62127_i | H(+) + 5'-S-methyl-5'-thioadenosine + N-(3-oxohexanoyl)homoserine lactone + holo-[acyl-carrier protein] <-> S-adenosyl-L-methionine + a 3-oxo-hexanoyl-[acp] | intracellular | 2.3.1.184 | - | -
MNXR63792_i | H(+) + a butyryl-[acp] + malonyl-CoA <-> CoA + CO(2) + a 3-oxo-hexanoyl-[acp] | intracellular | 2.3.1.41 | MetaCyc_GHDW_2834_MONOMER or MetaCyc_GHDW_4281_MONOMER or MetaCyc_GHDW_4284_MONOMER or MetaCyc_GHDW_1628_MONOMER | -
MNXR37880_i | CO(2) + a 3-oxo-hexanoyl-[acp] + holo-[acyl-carrier protein] <-> a butyryl-[acp] + a malonyl-[acp] | intracellular | 2.3.1.41 | MetaCyc_GHDW_2834_MONOMER or MetaCyc_GHDW_4281_MONOMER or MetaCyc_GHDW_4284_MONOMER | -
MNXR23948_i | H(+) + NADH(2-) + a crotonyl-[acp] <-> a butyryl-[acp] + NAD(+) | intracellular | 1.3.1.9 | - | -
MNXR62129_i | H(+) + 5'-S-methyl-5'-thioadenosine + N-butyryl-L-homoserine lactone + holo-[acyl-carrier protein] <-> S-adenosyl-L-methionine + a butyryl-[acp] | intracellular | 2.3.1.184 | - | -
MNXR62130_i | H(+) + 5'-S-methyl-5'-thioadenosine + VAI-2 + holo-[acyl-carrier protein] <-> S-adenosyl-L-methionine + an octanoyl-[acp] | intracellular | 2.3.1.184 | - | -
MNXR62757_i | holo-[acyl-carrier protein] + a [glycine-cleavage complex H protein] N6-octanoyl-L-lysine <-> an octanoyl-[acp] + glycine cleavage system lipoyl carrier | intracellular | 2.3.1.181 | MetaCyc_GHDW_1162_MONOMER | -
MNXR62128_i | H(+) + 5'-S-methyl-5'-thioadenosine + N-(3-oxododecanoyl)homoserine lactone + holo-[acyl-carrier protein] <-> S-adenosyl-L-methionine + a 3-oxo-dodecanoyl-[acp] | intracellular | 2.3.1.184 | - | -
MNXR37883_i | CO(2) + a 3-oxo-dodecanoyl-[acp] + holo-[acyl-carrier protein] <-> a decanoyl-[acp] + a malonyl-[acp] | intracellular | 2.3.1.41 | MetaCyc_GHDW_2834_MONOMER or MetaCyc_GHDW_4281_MONOMER or MetaCyc_GHDW_4284_MONOMER | -
MNXR23951_i | H(+) + NADH(2-) + a trans-Δ2-decenoyl-[acp] <-> a decanoyl-[acp] + NAD(+) | intracellular | 1.3.1.9 | - | -
MNXR63795_i | H(+) + a decanoyl-[acp] + malonyl-CoA <-> CoA + CO(2) + a 3-oxo-dodecanoyl-[acp] | intracellular | 2.3.1.41 | MetaCyc_GHDW_2834_MONOMER or MetaCyc_GHDW_4281_MONOMER or MetaCyc_GHDW_4284_MONOMER or MetaCyc_GHDW_1628_MONOMER | -
MNXR63796_i | H(+) + a dodecanoyl-[acp] + malonyl-CoA <-> CoA + CO(2) + a 3-oxo-myristoyl-[acp] | intracellular | 2.3.1.41 | MetaCyc_GHDW_2834_MONOMER or MetaCyc_GHDW_4281_MONOMER or MetaCyc_GHDW_4284_MONOMER or MetaCyc_GHDW_1628_MONOMER | -
MNXR47463_i | CO(2) + an acetoacetyl-[acp] + holo-[acyl-carrier protein] <-> acetyl-[acyl-carrier protein] + a malonyl-[acp] | intracellular | 2.3.1.41 | MetaCyc_GHDW_1442_MONOMER or MetaCyc_GHDW_1632_MONOMER or MetaCyc_GHDW_2834_MONOMER or MetaCyc_GHDW_4281_MONOMER or MetaCyc_GHDW_4284_MONOMER | -
MNXR64018_i | a cis-delta19-C38:1-[acp] + a malonyl-[acp] <-> a cis-delta21-3-oxo-C40:1-[acp] + CO(2) + holo-[acyl-carrier protein] | intracellular | 2.3.1.41 | MetaCyc_GHDW_2834_MONOMER or MetaCyc_GHDW_4281_MONOMER or MetaCyc_GHDW_4284_MONOMER | -
MNXR64033_i | a cis-delta7-C26:1-[acp] + a malonyl-[acp] <-> a cis-delta9-3-oxo-C28:1-[acp] + CO(2) + holo-[acyl-carrier protein] | intracellular | 2.3.1.41 | MetaCyc_GHDW_2834_MONOMER or MetaCyc_GHDW_4281_MONOMER or MetaCyc_GHDW_4284_MONOMER | -
MNXR62017_i | H(+) + holo-[acyl-carrier protein] + malonyl-CoA <-> CoA + a malonyl-[acp] | intracellular | 2.3.1.39 | MetaCyc_GHDW_1403_MONOMER or MetaCyc_GHDW_1629_MONOMER | -
MNXR11510_i | 2 H(+) + urea-1-carboxylate + ADP + phosphate <-> urea + CO(2) + H2O + ATP | intracellular | 6.3.4.6 | MetaCyc_GHDW_54_MONOMER or MetaCyc_GHDW_1216_MONOMER or MetaCyc_GHDW_2472_MONOMER | -
MNXR9564_i | H(+) + N(omega)-hydroxyarginine + CO(2) + succinate(2-) <-> 2-oxoglutarate + dioxygen + L-argininium(1+) | intracellular | 1.14.11.34 | - | -
RXN-13836 | a 7-hydroxy-long-chain acyl-[acp]: + a reduced flavodoxin + dioxygen <-> a 7,8-dihydroxy-long-chain acyl-[acp]: + an oxidized flavodoxin + H2O | intracellular | - | - | -
MNXR24363_i | H2O + dCTP(3-) + an oxidized flavodoxin <-> a reduced flavodoxin + CTP(3-) | intracellular | - | - | -
MNXR24364_i | H2O + an oxidized flavodoxin + dUTP(3-) <-> UTP (3-) + a reduced flavodoxin | intracellular | - | - | -
MNXR24870_i | diphosphate(3-) + a uridylylated PII protein <-> a PII protein + UTP (3-) | intracellular | 2.7.7.59 | MetaCyc_GHDW_956_MONOMER | -
MNXR14429_i | H(+) + 2 H(+) + UMP(2-) + 2 phosphate <-> UTP (3-) + 2 H2O | intracellular | 3.1.3.2, 3.6.1.29, 3.6.1.5 | - | -
MNXR63932_i | H(+) + a 1,2-diacylglycerol-3-phosphate + CTP(3-) <-> diphosphate(3-) + a CDP-2,3,4-saturated-diacylglycerol | intracellular | 2.7.7.41 | MetaCyc_GHDW_964_MONOMER | -
MNXR63860_i | H(+) + MoO2-molybdopterin cofactor + GTP <-> diphosphate(3-) + Mo(VI)-molybdopterin guanine dinucleotide | intracellular | 2.7.7.77 | MetaCyc_GHDW_4236_MONOMER or MetaCyc_GHDW_4237_MONOMER | -
MNXR21418_i | a carboxy-adenylated small subunit of molybdopterin synthase + diphosphate(3-) <-> a small subunit of molybdopterin synthase + ATP | intracellular | 2.7.7.80 | - | -
MNXR63502_i | H(+) + ATP + molybdopterin(3-) <-> diphosphate(3-) + adenylyl-molybdopterin | intracellular | 2.7.7.75 | - | -
adenylyl-molybdopterin:molybdate molybdate transferase (AMP-forming) | H(+) + molybdic acid + adenylyl-molybdopterin <-> 3 H(+) + AMP + H2O + MoO2-molybdopterin cofactor | intracellular | 2.10.1.1 | MetaCyc_GHDW_2547_MONOMER | -
MNXR62670_i | 2 H(+) + 3-oxocholest-4-en-26-oate + CoA + ATP <-> diphosphate(3-) + AMP + 3-oxocholest-4-en-26-oyl-CoA | intracellular | 6.2.1.3 | MetaCyc_GHDW_4207_MONOMER | -
MNXR63196_i | 2 H(+) + diphosphate(3-) + AMP + a [tRNAIle2]-2-lysidine34 <-> a [tRNAIle2]-cytidine34 + ATP + L-lysinium(1+) | intracellular | 6.3.4.19 | MetaCyc_GHDW_976_MONOMER | -
MNXR22341_i | diphosphate(3-) + AMP + 3-[(3aS,4S,7aS)-7a-methyl-1,5-dioxo-octahydro-1H-inden-4-yl]propanoyl-CoA <-> CoA + ATP + 9,17-dioxo-1,2,3,4,10,19-hexanorandrostan-5-oate | intracellular | 6.2.1.3 | MetaCyc_GHDW_4207_MONOMER | -
RXN66-484 | pristanate + CoA + ATP <-> pristanoyl-CoA + diphosphate(3-) + AMP | intracellular | - | MetaCyc_GHDW_4207_MONOMER | -
RXN66-480 | phytenate: C20H37O2 + ATP + CoA <-> phytenoyl-CoA: C41H68N7O17P3S + AMP + diphosphate(3-) | intracellular | - | MetaCyc_GHDW_4207_MONOMER | -
MNXR2010_i | diphosphate(3-) + AMP + oleoyl-CoA(4-) <-> CoA + ATP + oleate | intracellular | 6.2.1.3 | MetaCyc_GHDW_4207_MONOMER | -
MNXR22237_i | H2O + an all-trans-retinyl ester <-> oleate + all-trans-retinol | intracellular | 3.1.1.1 | MetaCyc_GHDW_1151_MONOMER or MetaCyc_GHDW_3097_MONOMER | -
MNXR22988_i | diphosphate(3-) + AMP + acyl-CoA <-> CoA + ATP + oleate | intracellular | 6.2.1.3 | MetaCyc_GHDW_4207_MONOMER | -
MNXR2041_i | diphosphate(3-) + AMP + octanoyl-CoA(4-) <-> CoA + ATP + octanoate | intracellular | 6.2.1.2, 6.2.1.3 | MetaCyc_GHDW_4207_MONOMER | -
MNXR55353_i | diphosphate(3-) + (Z)-15-tetracosenoyl-CoA + AMP <-> CoA + ATP + nervonate | intracellular | 6.2.1.3 | MetaCyc_GHDW_4207_MONOMER | -
MNXR63935_i | Dimethylallyl diphosphate + polynucleotide <-> diphosphate(3-) + a tRNA containing N6-dimethylallyladenosine | intracellular | 2.5.1.75 | MetaCyc_GHDW_3724_MONOMER | -
MNXR64141_i | diphosphate(3-) + AMP + a 3-methyl-branched 2,3,4-saturated fatty acyl-CoA <-> CoA + ATP + a 3-methyl-branched 2,3,4-saturated fatty acid | intracellular | 6.2.1.- | MetaCyc_GHDW_4207_MONOMER | -
MNXR2015_i | diphosphate(3-) + AMP + linoleoyl-CoA(4-) <-> CoA + linoleate + ATP | intracellular | 6.2.1.3 | MetaCyc_GHDW_4207_MONOMER | -
RXN66-483 | a 2-methyl branched 2,3,4-saturated fatty acid: + CoA + ATP <-> a 2-methyl branched 2,3,4-saturated fatty acyl-CoA: + diphosphate(3-) + AMP | intracellular | - | MetaCyc_GHDW_4207_MONOMER | -
MNXR1994_i | caprate + CoA + ATP <-> diphosphate(3-) + AMP + decanoyl-CoA | intracellular | 6.2.1.3 | MetaCyc_GHDW_4207_MONOMER | -
MNXR62726_i | diphosphate(3-) + AMP + eicosapentaenoyl-CoA <-> CoA + all-cis-5,8,11,14,17-icosapentaenoate + ATP | intracellular | 6.2.1.3 | MetaCyc_GHDW_4207_MONOMER | -
MNXR55347_i | diphosphate(3-) + AMP + α-linolenoyl-CoA <-> CoA + ATP + alpha-linolenate | intracellular | 6.2.1.3 | MetaCyc_GHDW_4207_MONOMER | -
MNXR63715_i | 4-hydroxybenzoate + all-trans-Heptaprenyl diphosphate <-> diphosphate(3-) + 3-heptaprenyl-4-hydroxybenzoate | intracellular | 2.5.1.39 | MetaCyc_GHDW_556_MONOMER | -
MNXR56197_i | H(+) + diphosphate(3-) + 3-decaprenyl-4-hydroxybenzoate <-> 4-hydroxybenzoate + all-trans-decaprenyl diphosphate | intracellular | 2.5.1.39 | MetaCyc_GHDW_556_MONOMER | -
MNXR21421_i | 4-hydroxybenzoate + a polyisoprenyl diphosphate <-> diphosphate(3-) + a 4-hydroxy-3-polyprenylbenzoate | intracellular | 2.5.1.39 | MetaCyc_GHDW_556_MONOMER | -
MNXR24114_i | H(+) + an apo glycine-cleavage complex H protein + lipoate + ATP <-> diphosphate(3-) + AMP + a [glycine-cleavage complex H protein] N6-lipoyl-L-lysine | intracellular | 2.7.7.63 | MetaCyc_GHDW_1665_MONOMER | -
MNXR62758_i | AMP + a [glycine-cleavage complex H protein] N6-lipoyl-L-lysine <-> an apo glycine-cleavage complex H protein + lipoyl-AMP(1-) | intracellular | 2.7.7.63 | - | -
MNXR63595_i | AMP + a [lipoyl-carrier protein] N6-lipoyl-L-lysine <-> lipoyl-AMP(1-) + lipoylprotein | intracellular | 2.7.7.63 | MetaCyc_GHDW_1665_MONOMER | -
ATP:2,3-dihydroxybenzoate adenylyltransferase | H(+) + ATP + 2,3-dihydroxybenzoate <-> diphosphate(3-) + 2,3-dihydroxybenzoyl 5'-adenylate(1-) | intracellular | 2.7.7.58 | MetaCyc_GHDW_2871_MONOMER | -
MNXR14612_i | diphosphate(3-) + RNA <-> RNA + ribonucleoside triphosphate | intracellular | 2.7.7.48, 2.7.7.6 | MetaCyc_GHDW_225_MONOMER or MetaCyc_GHDW_3798_MONOMER or MetaCyc_GHDW_224_MONOMER | -
MNXR61660_i | RNA + H2O <-> a 3' phosphooligonucleotide + nucleoside 3'-phosphate | intracellular | 3.1.27.1, 3.1.27.5 | MetaCyc_GHDW_2273_MONOMER or MetaCyc_GHDW_1716_MONOMER or MetaCyc_GHDW_4150_MONOMER | -
Nucleoside-2',3'-cyclic-phosphate 3'-nucleotidohydrolase | H2O + a nucleoside 2',3'-cyclic phosphate <-> H(+) + nucleoside 3'-phosphate | intracellular | 3.1.4.16 | MetaCyc_GHDW_3444_MONOMER | -
MNXR17217_i | RNA + ribonucleoside diphosphate <-> RNA + phosphate | intracellular | 2.7.7.56, 2.7.7.8 | MetaCyc_GHDW_625_MONOMER or MetaCyc_GHDW_144_MONOMER | -
ATP:nucleoside-diphosphate phosphotransferase | H(+) + ATP + ribonucleoside diphosphate <-> ribonucleoside triphosphate + ADP | intracellular | 2.7.4.6 | MetaCyc_GHDW_3116_MONOMER | -
2'-Deoxyribonucleoside triphosphate:oxydized-thioredoxin 2'-oxidoreductase | thioredoxin + ribonucleoside triphosphate <-> thioredoxin disulfide + H2O + 2'-deoxyribonucleoside triphosphate | intracellular | 1.17.4.2 | MetaCyc_GHDW_1108_MONOMER or MetaCyc_GHDW_375_MONOMER | -
Deoxynucleoside triphosphate:DNA deoxynucleotidyltransferase | 2'-deoxyribonucleoside triphosphate + DNA <-> diphosphate(3-) + DNA | intracellular | 2.7.7.31, 2.7.7.49, 2.7.7.7 | MetaCyc_GHDW_973_MONOMER or MetaCyc_GHDW_2229_MONOMER or MetaCyc_GHDW_2_MONOMER or MetaCyc_GHDW_405_MONOMER or MetaCyc_GHDW_1091_MONOMER or MetaCyc_GHDW_1171_MONOMER or MetaCyc_GHDW_1636_MONOMER or MetaCyc_GHDW_3219_MONOMER or MetaCyc_GHDW_3322_MONOMER or MetaCyc_GHDW_3646_MONOMER or MetaCyc_GHDW_4232_MONOMER | -
MNXR36846_i | DNA <-> DNA + a nucleoside monophosphate | intracellular | 3.1.11.2 | MetaCyc_GHDW_2200_MONOMER | -
MNXR61637_i | H2O + single-stranded DNA <-> a single-stranded oligodeoxyribonucleotide + a nucleoside monophosphate | intracellular | 3.1.11.6 | MetaCyc_GHDW_1046_MONOMER or MetaCyc_GHDW_3104_MONOMER | -
MNXR62054_i | H2O + a dinucleotide (nucleic acid) <-> 2 H(+) + 2 a nucleoside monophosphate | intracellular | 3.6.1.9 | MetaCyc_GHDW_3500_MONOMER | -
MNXR38001_i | a tRNA precursor with a 5' extension and a short 3' extension <-> a tRNA precursor with a 5' extension + a nucleoside monophosphate | intracellular | 3.1.13.5 | MetaCyc_GHDW_2031_MONOMER | -
MNXR24308_i | a tRNA precursor with a 5' extension <-> a single-stranded RNA + an uncharged tRNA | intracellular | 3.1.26.5 | MetaCyc_GHDW_1716_MONOMER or MetaCyc_GHDW_4150_MONOMER | -
MNXR24321_i | RNase E mRNA processing substrate <-> RNase E processing product mRNA + a single-stranded RNA | intracellular | 3.1.26.12 | MetaCyc_GHDW_1716_MONOMER or MetaCyc_GHDW_4150_MONOMER | -
MNXR19661_i | RNase E degradation substrate mRNA <-> a single-stranded RNA | intracellular | 3.1.26.12 | MetaCyc_GHDW_1716_MONOMER or MetaCyc_GHDW_4150_MONOMER | -
MNXR24322_i | 5S rRNA + 2 a single-stranded RNA <-> 9S rRNA | intracellular | 3.1.26.12 | MetaCyc_GHDW_1716_MONOMER or MetaCyc_GHDW_4150_MONOMER | -
MNXR24323_i | RNase G degradation substrate mRNA <-> 2 a single-stranded RNA | intracellular | 3.1.26.12 | MetaCyc_GHDW_1716_MONOMER or MetaCyc_GHDW_4150_MONOMER | -
MNXR19665_i | a tRNA precursor with a 5' extension and a short 3' extension <-> a single-stranded RNA + a tRNA precursor with a short 3' extension | intracellular | 3.1.26.5 | MetaCyc_GHDW_1716_MONOMER or MetaCyc_GHDW_4150_MONOMER or MetaCyc_GHDW_4318_MONOMER | -
MNXR19663_i | RNase III mRNA processing substrate <-> RNase III processing product mRNA + 2 a single-stranded RNA | intracellular | 3.1.26.3 | MetaCyc_GHDW_1716_MONOMER or MetaCyc_GHDW_4150_MONOMER or MetaCyc_GHDW_3162_MONOMER | -
MNXR38002_i | a tRNA precursor with a short 3' extension <-> an uncharged tRNA + a nucleoside monophosphate | intracellular | 3.1.13.5 | MetaCyc_GHDW_2031_MONOMER | -
MNXR38000_i | ribonucleoside diphosphate + an uncharged tRNA <-> a tRNA precursor with a short 3' extension + phosphate | intracellular | 2.7.7.56 | MetaCyc_GHDW_144_MONOMER | -
MNXR61640_i | a nucleoside monophosphate + polynucleotide <-> a tRNA precursor | intracellular | 3.1.13.5 | MetaCyc_GHDW_2031_MONOMER | -
MNXR61653_i | H2O + a tRNA precursor <-> mature tRNA + a single-stranded oligoribonucleotide | intracellular | 3.1.26.11 | MetaCyc_GHDW_10_MONOMER | -
5'-ribonucleotide phosphohydrolase | H2O + a nucleoside monophosphate <-> ribonucleoside + phosphate | intracellular | 3.1.3.31, 3.1.3.5 | MetaCyc_GHDW_2803_MONOMER | -
MNXR36848_i | a nucleoside monophosphate <-> RNase II degradation substrate mRNA | intracellular | 3.1.13.1 | MetaCyc_GHDW_1716_MONOMER or MetaCyc_GHDW_4150_MONOMER or MetaCyc_GHDW_1740_MONOMER or MetaCyc_GHDW_3464_MONOMER | -
MNXR37998_i | a tRNA precursor with a 5' extension and a long 3' trailer <-> a tRNA precursor with a 5' extension and a short 3' extension + a nucleoside monophosphate | intracellular | 3.1.13.1 | MetaCyc_GHDW_1716_MONOMER or MetaCyc_GHDW_4150_MONOMER or MetaCyc_GHDW_1740_MONOMER or MetaCyc_GHDW_3464_MONOMER | -
MNXR24313_i | a polycistronic tRNA precursor <-> a tRNA precursor with a 5' extension and a short 3' extension + a polycistronic tRNA precursor | intracellular | 3.1.26.12 | MetaCyc_GHDW_1716_MONOMER or MetaCyc_GHDW_4150_MONOMER | -
MNXR37999_i | ribonucleoside diphosphate + a tRNA precursor with a 5' extension <-> a tRNA precursor with a 5' extension and a short 3' extension + phosphate | intracellular | 2.7.7.56 | MetaCyc_GHDW_144_MONOMER | -
MNXR24306_i | a polycistronic tRNA precursor <-> a polycistronic tRNA precursor + a tRNA precursor with a 5' extension and a long 3' trailer | intracellular | 3.1.26.12 | MetaCyc_GHDW_1716_MONOMER or MetaCyc_GHDW_4150_MONOMER | -
MNXR37944_i | a tRNA precursor with a 5' extension and a long 3' trailer <-> a tRNA precursor with a 5' extension + a nucleoside monophosphate | intracellular | 3.1.13.1 | MetaCyc_GHDW_1740_MONOMER or MetaCyc_GHDW_3464_MONOMER | -
MNXR38004_i | a nucleoside monophosphate <-> mutated tRNA | intracellular | 3.1.13.1 | MetaCyc_GHDW_1740_MONOMER or MetaCyc_GHDW_3464_MONOMER | -
MNXR61655_i | H2O + a RNA-DNA hybrid <-> DNA + a nucleoside monophosphate | intracellular | 3.1.26.4 | MetaCyc_GHDW_972_MONOMER or MetaCyc_GHDW_3220_MONOMER | -
MNXR61634_i | H2O + DNA <-> DNA + a nucleoside monophosphate | intracellular | 3.1.11.1 | MetaCyc_GHDW_2301_MONOMER | -
MNXR61738_i | DNA + an alkylated nucleobase <-> an alkylated DNA + H2O | intracellular | 3.2.2.21 | MetaCyc_GHDW_857_MONOMER | -
MNXR36856_i | ATP + DNA <-> ADP + a double stranded DNA with 5'-terminal phosphate + phosphate | intracellular | 3.1.21.3 | MetaCyc_GHDW_416_MONOMER | -
MNXR61647_i | H2O + DNA <-> a 5'-phospho terminated DNA + a 3'-hydroxy terminated DNA | intracellular | 3.1.21.7 | MetaCyc_GHDW_243_MONOMER | -
MNXR36914_i | DNA + 2,6-diamino-5-formamido-4-hydroxypyrimidine <-> a DNA containing ring-opened 7-methylguanine + H2O | intracellular | 3.2.2.23 | MetaCyc_GHDW_153_MONOMER | -
MNXR61938_i | DNA + NAD(+) + (deoxynucleotides)(m) <-> AMP + beta-nicotinamide D-ribonucleotide + (deoxynucleotides)(m) | intracellular | 6.5.1.2 | MetaCyc_GHDW_3422_MONOMER or MetaCyc_GHDW_4211_MONOMER | -
MNXR20176_i | a biotinylated [BCCP monomer] + diphosphate(3-) + AMP <-> a [biotin-carboxyl-carrier protein monomer] + ATP + biotin | intracellular | 6.3.4.15 | MetaCyc_GHDW_211_MONOMER | -
diphosphate phosphohydrolase | H(+) + 2 phosphate <-> diphosphate(3-) + H2O | intracellular | 3.6.1.1 | MetaCyc_GHDW_3432_MONOMER | -
MNXR20224_i | acetate + ATP + a [citrate-lyase] (thiol form) <-> diphosphate(3-) + AMP + a [citrate-lyase] (acetyl form) | intracellular | 6.2.1.22 | MetaCyc_GHDW_2310_MONOMER or MetaCyc_GHDW_2615_MONOMER | -
MNXR19391_i | S-acetylphosphopantotheine(2-) + a [citrate-lyase] (thiol form) <-> D-pantetheine 4'-phosphate + a [citrate-lyase] (acetyl form) | intracellular | 2.3.1.49 | - | -
MNXR20227_i | 6 H2O + a [citrate-lyase] (acetyl form) <-> 6 acetate + a [citrate-lyase] (thiol form) | intracellular | 3.1.2.16 | - | -
MNXR20229_i | citrate + a [citrate-lyase] (acetyl form) <-> a [citrate-lyase] (citryl form) + acetate | intracellular | 2.8.3.10 | MetaCyc_GHDW_2309_MONOMER or MetaCyc_GHDW_2614_MONOMER or MetaCyc_GHDW_2307_MONOMER or MetaCyc_GHDW_2308_MONOMER or MetaCyc_GHDW_2612_MONOMER or MetaCyc_GHDW_2613_MONOMER | -
MNXR20228_i | oxaloacetate + a [citrate-lyase] (acetyl form) <-> a [citrate-lyase] (citryl form) | intracellular | 4.1.3.34 | MetaCyc_GHDW_2309_MONOMER or MetaCyc_GHDW_2614_MONOMER or MetaCyc_GHDW_2307_MONOMER or MetaCyc_GHDW_2308_MONOMER or MetaCyc_GHDW_2612_MONOMER or MetaCyc_GHDW_2613_MONOMER | -
O-acetyl-L-homoserine:methanethiol 3-amino-3-carboxypropyltransferase | H(+) + acetate + L-methionine zwitterion <-> methanethiol + O-acetyl-L-homoserine zwitterion | intracellular | 2.5.1.49, 4.2.99.10 | MetaCyc_GHDW_1010_MONOMER or MetaCyc_GHDW_1022_MONOMER or MetaCyc_GHDW_1887_MONOMER or MetaCyc_GHDW_3773_MONOMER or MetaCyc_GHDW_3176_MONOMER | -
RXN-14007 | 1-methylthio-xylulose 5-phosphate: C6H11O7PS + 2 H(+) <-> 1-deoxy-D-xylulose 5-phosphate(2-) + methanethiol | intracellular | - | - | -
MNXR20434_i | ATP + a glutamine synthase <-> diphosphate(3-) + adenylyl-glutamine synthase | intracellular | 2.7.7.42 | MetaCyc_GHDW_3424_MONOMER | -
MNXR61616_i | 2 H(+) + a citrate lyase apo-[acyl-carrier protein] + 2'-(5''-triphosphoribosyl)-3'-dephospho-CoA <-> diphosphate(3-) + a citrate lyase holo-[acyl-carrier protein] | intracellular | 2.7.7.61 | MetaCyc_GHDW_2306_MONOMER or MetaCyc_GHDW_2611_MONOMER | -
MNXR63945_i | H(+) + diphosphate(3-) + GTP <-> H(+) + guanosine 3'-diphosphate 5'-triphosphate + H2O | intracellular | 3.1.7.2 | MetaCyc_GHDW_4214_MONOMER | -
MNXR24304_i | diphosphate(3-) + AMP + MONOMER0-4166 + phosphate <-> carbamoyl phosphate(2-) + EG10487-MONOMER + ATP | intracellular | 2.1.3.- | MetaCyc_GHDW_2774_MONOMER | -
GTP:GTP guanylyltransferase | 2 diphosphate(3-) + c-di-GMP(2-) <-> 2 GTP | intracellular | 2.7.7.65 | MetaCyc_GHDW_278_MONOMER or MetaCyc_GHDW_432_MONOMER or MetaCyc_GHDW_1000_MONOMER or MetaCyc_GHDW_1301_MONOMER or MetaCyc_GHDW_1348_MONOMER or MetaCyc_GHDW_2596_MONOMER or MetaCyc_GHDW_2932_MONOMER or MetaCyc_GHDW_3528_MONOMER or MetaCyc_GHDW_3678_MONOMER | -
MNXR62071_i | ATP + messenger RNA <-> diphosphate(3-) + messenger RNA | intracellular | 2.7.7.19 | MetaCyc_GHDW_3427_MONOMER or MetaCyc_GHDW_3202_MONOMER | -